A KEGG organism pathway
Organism: Enterobacter huaxiensis (Prokaryotes > Bacteria > Enterobacteria > Enterobacter) (part 5 of 10)
The steps and any description are KEGG's general ones. This genome's genes are matched to them by orthology.

## Reaction sequence 56
3) 3'-Phosphoadenylyl sulfate <=> Sulfite. Thioredoxin + 3'-Phosphoadenylyl sulfate <=> Thioredoxin disulfide + Sulfite + Adenosine 3',5'-bisphosphate (R02021, EC 1.8.4.8). Catalysed by phosphoadenosine phosphosulfate reductase: cysH (D5067_0004815).
4) Sulfite <=> Hydrogen sulfide. Hydrogen sulfide + 3 NADP+ + 3 H2O <=> Sulfite + 3 NADPH + 3 H+ (R00858, EC 1.8.1.2). Catalysed by sulfite reductase (NADPH) flavoprotein alpha-component: cysJ (D5067_0004805); sulfite reductase (NADPH) hemoprotein beta-component: cysI (D5067_0004810).

## Reaction sequence 57
1) Glycine + Lipoylprotein <=> [Protein]-S8-aminomethyldihydrolipoyllysine + CO2 (R03425, EC 1.4.4.2). Catalysed by glycine cleavage system P protein (glycine dehydrogenase): gcvP (D5067_0004195).
2) [Protein]-S8-aminomethyldihydrolipoyllysine + Tetrahydrofolate <=> Dihydrolipoylprotein + 5,10-Methylenetetrahydrofolate + Ammonia (R04125, EC 2.1.2.10). Catalysed by glycine cleavage system T protein (aminomethyltransferase): gcvT (D5067_0004185).
3) Dihydrolipoylprotein <=> Lipoylprotein. Dihydrolipoylprotein + NAD+ <=> Lipoylprotein + NADH + H+ (R03815, EC 1.8.1.4). Catalysed by dihydrolipoyl dehydrogenase: lpdA.
4) From the substrate of step 2: Glycine + Tetrahydrofolate <=> Ammonia + 5,10-Methylenetetrahydrofolate. Glycine + Tetrahydrofolate + NAD+ <=> 5,10-Methylenetetrahydrofolate + Ammonia + CO2 + NADH + H+ (R01221, EC 1.4.1.27). Catalysed by glycine cleavage system P protein (glycine dehydrogenase): gcvP; dihydrolipoyl dehydrogenase: lpdA; glycine cleavage system T protein (aminomethyltransferase): gcvT; glycine cleavage system H protein: gcvH (D5067_0004190).

## Reaction sequence 58
1) D-Galactose <=> alpha-D-Galactose (R10619, EC 5.1.3.3). Catalysed by aldose 1-epimerase: galM (D5067_0016145).
2) alpha-D-Galactose <=> alpha-D-Galactose 1-phosphate. ATP + alpha-D-Galactose <=> ADP + alpha-D-Galactose 1-phosphate (R01092, EC 2.7.1.6). Catalysed by galactokinase: galK (D5067_0016140).
3) alpha-D-Galactose 1-phosphate + UDP-glucose <=> UDP-alpha-D-galactose + D-Glucose 1-phosphate. UDP-glucose + alpha-D-Galactose 1-phosphate <=> D-Glucose 1-phosphate + UDP-alpha-D-galactose (R00955, EC 2.7.7.12). Catalysed by UDPglucose--hexose-1-phosphate uridylyltransferase: galT (D5067_0016135).
4) UDP-alpha-D-galactose <=> UDP-glucose. UDP-glucose <=> UDP-alpha-D-galactose (R00291, EC 5.1.3.2). Catalysed by UDP-glucose 4-epimerase: galE (D5067_0016130).

## Reaction sequence 59
1) 3-Methyl-2-oxobutanoic acid + Acetyl-CoA <=> alpha-Isopropylmalate. alpha-Isopropylmalate + CoA <=> Acetyl-CoA + 3-Methyl-2-oxobutanoic acid + H2O (R01213, EC 2.3.3.13). Catalysed by 2-isopropylmalate synthase: leuA (D5067_0005320), leuA (D5067_0019310).
2) alpha-Isopropylmalate => (2R,3S)-3-Isopropylmalate. alpha-Isopropylmalate <=> 2-Isopropylmaleate + H2O (R03968, EC 4.2.1.33). Catalysed by 3-isopropylmalate/(R)-2-methylmalate dehydratase large subunit: leuC (D5067_0019320); 3-isopropylmalate/(R)-2-methylmalate dehydratase small subunit: leuD (D5067_0019325). Then: (2R,3S)-3-Isopropylmalate <=> 2-Isopropylmaleate + H2O (R04001, EC 4.2.1.33). Catalysed by 3-isopropylmalate/(R)-2-methylmalate dehydratase large subunit: leuC; 3-isopropylmalate/(R)-2-methylmalate dehydratase small subunit: leuD.
3) (2R,3S)-3-Isopropylmalate <=> 4-Methyl-2-oxopentanoate. (2R,3S)-3-Isopropylmalate + NAD+ <=> (2S)-2-Isopropyl-3-oxosuccinate + NADH + H+ (R04426, EC 1.1.1.85). Catalysed by 3-isopropylmalate dehydrogenase: leuB (D5067_0019315). Then: 4-Methyl-2-oxopentanoate + CO2 <=> (2S)-2-Isopropyl-3-oxosuccinate (R01652). Non-enzymatic.

## Reaction sequence 60 (genes listed for only part of it)
1) Acetyl-CoA <=> Malonyl-CoA. ATP + Acetyl-CoA + HCO3- <=> ADP + Orthophosphate + Malonyl-CoA (R00742, EC 6.4.1.2). Catalysed by acetyl-CoA carboxylase, biotin carboxylase subunit: accC (D5067_0002330); acetyl-CoA carboxylase carboxyl transferase subunit alpha: accA (D5067_0018740); acetyl-CoA carboxylase carboxyl transferase subunit beta: accD (D5067_0007110); acetyl-CoA carboxylase biotin carboxyl carrier protein: accB (D5067_0002335).
2) Malonyl-CoA <=> Malonyl-[acyl-carrier protein]. Malonyl-CoA + Acyl-carrier protein <=> CoA + Malonyl-[acyl-carrier protein] (R01626, EC 2.3.1.39). Catalysed by [acyl-carrier-protein] S-malonyltransferase: fabD (D5067_0014165), D5067_0020295.
3) From the substrate of step 1: Acetyl-CoA <=> Acetyl-[acyl-carrier protein]. Reaction R01624. No gene is listed for this step.
4) Acetyl-[acyl-carrier protein] + Malonyl-[acyl-carrier protein] <=> Acetoacetyl-[acp]. Reaction R04355 (fabB, fabF, D5067_0018540), as in step 1 of reaction sequence 1.
  Alternative to steps 3-4: Acetyl-CoA + Malonyl-[acyl-carrier protein] <=> Acetoacetyl-[acp]. Acetyl-CoA + Malonyl-[acyl-carrier protein] <=> Acetoacetyl-[acp] + CoA + CO2 (R10707, EC 2.3.1.180). Catalysed by 3-oxoacyl-[acyl-carrier-protein] synthase III: D5067_0014170.

## Reaction sequence 61
1) Pyruvate + Thiamin diphosphate => 2-(alpha-Hydroxyethyl)thiamine diphosphate. Pyruvate + Thiamin diphosphate <=> 2-(alpha-Hydroxyethyl)thiamine diphosphate + CO2 (R00014, EC 1.2.4.1, 2.2.1.6). Catalysed by pyruvate dehydrogenase E1 component: aceE (D5067_0019115); acetolactate synthase I/II/III large subunit: ilvB, D5067_0004050, alsS, ilvI, D5067_0022580; acetolactate synthase I/III small subunit: ilvN; acetolactate synthase II small subunit: ilvM.
2) 2-(alpha-Hydroxyethyl)thiamine diphosphate + Enzyme N6-(lipoyl)lysine <=> [Dihydrolipoyllysine-residue acetyltransferase] S-acetyldihydrolipoyllysine + Thiamin diphosphate (R03270, EC 1.2.4.1). Catalysed by pyruvate dehydrogenase E1 component: aceE.
3) [Dihydrolipoyllysine-residue acetyltransferase] S-acetyldihydrolipoyllysine => Acetyl-CoA + Enzyme N6-(dihydrolipoyl)lysine. Acetyl-CoA + Enzyme N6-(dihydrolipoyl)lysine <=> CoA + [Dihydrolipoyllysine-residue acetyltransferase] S-acetyldihydrolipoyllysine (R02569, EC 2.3.1.12). Catalysed by pyruvate dehydrogenase E2 component (dihydrolipoyllysine-residue acetyltransferase): aceF (D5067_0019110).
  Alternative to steps 1-3: Pyruvate <=> Acetyl-CoA. Pyruvate + CoA + NAD+ <=> Acetyl-CoA + CO2 + NADH + H+ (R00209, EC 1.2.1.104). Catalysed by pyruvate dehydrogenase E1 component: aceE; dihydrolipoyl dehydrogenase: lpdA; pyruvate dehydrogenase E2 component (dihydrolipoyllysine-residue acetyltransferase): aceF. Alternatively: 2 Reduced ferredoxin + Acetyl-CoA + CO2 + 2 H+ <=> 2 Oxidized ferredoxin + Pyruvate + CoA (R01196, EC 1.2.7.1). Catalysed by pyruvate-ferredoxin/flavodoxin oxidoreductase: nifJ (D5067_0010995). Alternatively: Pyruvate + CoA + Oxidized flavodoxin <=> Acetyl-CoA + CO2 + Reduced flavodoxin (R10866, EC 1.2.8.1). Catalysed by pyruvate-ferredoxin/flavodoxin oxidoreductase: nifJ.
4) Enzyme N6-(dihydrolipoyl)lysine <=> Enzyme N6-(lipoyl)lysine. Reaction R07618 (lpdA), as in step 6 of reaction sequence 4.

## Reaction sequence 62
1) D-Glucose 1-phosphate <=> dTDP-glucose. dTTP + D-Glucose 1-phosphate <=> Diphosphate + dTDP-glucose (R02328, EC 2.7.7.24). Catalysed by glucose-1-phosphate thymidylyltransferase: rfbA (D5067_0008435).
2) dTDP-glucose <=> dTDP-4-oxo-6-deoxy-D-glucose. dTDP-glucose <=> dTDP-4-oxo-6-deoxy-D-glucose + H2O (R06513, EC 4.2.1.46). Catalysed by dTDP-glucose 4,6-dehydratase: rfbB (D5067_0008425).
3) dTDP-4-oxo-6-deoxy-D-glucose <=> dTDP-4-dehydro-beta-L-rhamnose (R06514, EC 5.1.3.13). Catalysed by dTDP-4-dehydrorhamnose 3,5-epimerase: rfbC (D5067_0008440).
4) dTDP-4-dehydro-beta-L-rhamnose <=> dTDP-L-rhamnose. dTDP-L-rhamnose + NADP+ <=> dTDP-4-dehydro-beta-L-rhamnose + NADPH + H+ (R02777, EC 1.1.1.133). Catalysed by dTDP-4-dehydrorhamnose reductase: rfbD (D5067_0008430).

## Reaction sequence 63
1) Octanoyl-[acp] <=> [Lipoyl-carrier protein E2]-N6-octanoyl-L-lysine. Octanoyl-[acp] + Lipoyl-carrier protein E2 <=> [Lipoyl-carrier protein E2]-N6-octanoyl-L-lysine + Acyl-carrier protein (R12427, EC 2.3.1.181). Catalysed by lipoyl(octanoyl) transferase: lipB (D5067_0016635).
2) [Lipoyl-carrier protein E2]-N6-octanoyl-L-lysine <=> Enzyme N6-(dihydrolipoyl)lysine. [Lipoyl-carrier protein E2]-N6-octanoyl-L-lysine + [Fe-S] cluster scaffold protein carrying a [4Fe-4S]2+ cluster + 2 S-Adenosyl-L-methionine + 2 Reduced [2Fe-2S] ferredoxin + 8 H+ <=> Enzyme N6-(dihydrolipoyl)lysine + [Fe-S] cluster scaffold protein + 2 Hydrogen sulfide + 4 Fe2+ + 2 L-Methionine + 2 5'-Deoxyadenosine + 2 Oxidized [2Fe-2S] ferredoxin (R12423, EC 2.8.1.8). Catalysed by lipoyl synthase: lipA (D5067_0016645).
3) From the substrate of step 1: Octanoyl-[acp] <=> [Glycine cleavage system H]-N6-octanoyl-L-lysine. Octanoyl-[acp] + Glycine cleavage system H <=> [Glycine cleavage system H]-N6-octanoyl-L-lysine + Acyl-carrier protein (R12428, EC 2.3.1.181). Catalysed by lipoyl(octanoyl) transferase: lipB.
4) [Glycine cleavage system H]-N6-octanoyl-L-lysine <=> Dihydrolipoylprotein. [Glycine cleavage system H]-N6-octanoyl-L-lysine + [Fe-S] cluster scaffold protein carrying a [4Fe-4S]2+ cluster + 2 S-Adenosyl-L-methionine + 2 Reduced [2Fe-2S] ferredoxin + 8 H+ <=> Dihydrolipoylprotein + [Fe-S] cluster scaffold protein + 2 Hydrogen sulfide + 4 Fe2+ + 2 L-Methionine + 2 5'-Deoxyadenosine + 2 Oxidized [2Fe-2S] ferredoxin (R12424, EC 2.8.1.8). Catalysed by lipoyl synthase: lipA.

## Reaction sequence 64
1) 5-(2-Hydroxyethyl)-4-methylthiazole <=> 4-Methyl-5-(2-phosphooxyethyl)thiazole. ATP + 5-(2-Hydroxyethyl)-4-methylthiazole <=> ADP + 4-Methyl-5-(2-phosphooxyethyl)thiazole (R04448, EC 2.7.1.50). Catalysed by hydroxyethylthiazole kinase: thiM (D5067_0007925).
2) New starting compound: 4-Amino-5-hydroxymethyl-2-methylpyrimidine <=> 4-Amino-2-methyl-5-(phosphooxymethyl)pyrimidine. ATP + 4-Amino-5-hydroxymethyl-2-methylpyrimidine <=> ADP + 4-Amino-2-methyl-5-(phosphooxymethyl)pyrimidine (R03471, EC 2.7.1.49). Catalysed by hydroxymethylpyrimidine/phosphomethylpyrimidine kinase: thiD.
3) 4-Amino-2-methyl-5-(phosphooxymethyl)pyrimidine <=> 4-Amino-5-hydroxymethyl-2-methylpyrimidine diphosphate. Reaction R04509 (thiD), as in step 7 of reaction sequence 21.
4) 4-Amino-5-hydroxymethyl-2-methylpyrimidine diphosphate + 4-Methyl-5-(2-phosphooxyethyl)thiazole <=> Thiamin monophosphate. 4-Amino-5-hydroxymethyl-2-methylpyrimidine diphosphate + 4-Methyl-5-(2-phosphooxyethyl)thiazole <=> Diphosphate + Thiamin monophosphate (R03223, EC 2.5.1.3). Catalysed by thiamine-phosphate pyrophosphorylase: thiE.

## Reaction sequence 65
1) D-Glucose 1-phosphate <=> dTDP-glucose. Reaction R02328 (rfbA), as in step 1 of reaction sequence 62.
2) dTDP-glucose <=> dTDP-4-oxo-6-deoxy-D-glucose. Reaction R06513 (rfbB), as in step 2 of reaction sequence 62.
3) dTDP-4-oxo-6-deoxy-D-glucose <=> dTDP-4-amino-4,6-dideoxy-D-galactose. dTDP-4-amino-4,6-dideoxy-D-galactose + 2-Oxoglutarate <=> dTDP-4-oxo-6-deoxy-D-glucose + L-Glutamate (R04438, EC 2.6.1.59). Catalysed by dTDP-4-amino-4,6-dideoxygalactose transaminase: rffA (D5067_0000825).
4) dTDP-4-amino-4,6-dideoxy-D-galactose <=> dTDP-4-acetamido-4,6-dideoxy-alpha-D-galactose. Acetyl-CoA + dTDP-4-amino-4,6-dideoxy-D-galactose <=> CoA + dTDP-4-acetamido-4,6-dideoxy-alpha-D-galactose (R10142, EC 2.3.1.210). Catalysed by dTDP-4-amino-4,6-dideoxy-D-galactose acyltransferase: rffC (D5067_0000820).

## Reaction sequence 66
1) 3-Phospho-D-glycerate <=> 3-Phosphonooxypyruvate. 3-Phospho-D-glycerate + NAD+ <=> 3-Phosphonooxypyruvate + NADH + H+ (R01513, EC 1.1.1.95). Catalysed by D-3-phosphoglycerate dehydrogenase / 2-oxoglutarate reductase: serA (D5067_0004145).
2) 3-Phosphonooxypyruvate <=> O-Phospho-L-serine. O-Phospho-L-serine + 2-Oxoglutarate <=> 3-Phosphonooxypyruvate + L-Glutamate (R04173, EC 2.6.1.52). Catalysed by phosphoserine aminotransferase: serC.
3) O-Phospho-L-serine <=> L-Serine. O-Phospho-L-serine + H2O <=> L-Serine + Orthophosphate (R00582, EC 3.1.3.3). Catalysed by phosphoserine phosphatase: D5067_0019740.

## Reaction sequence 67
1) Chorismate <=> Prephenate (R01715, EC 5.4.99.5). Catalysed by chorismate mutase / prephenate dehydratase: pheA (D5067_0005925); chorismate mutase / prephenate dehydrogenase: tyrA (D5067_0005915).
2) Prephenate <=> Phenylpyruvate. Prephenate <=> Phenylpyruvate + H2O + CO2 (R01373, EC 4.2.1.51). Catalysed by chorismate mutase / prephenate dehydratase: pheA.
3) Phenylpyruvate <=> L-Phenylalanine. L-Phenylalanine + 2-Oxoglutarate <=> Phenylpyruvate + L-Glutamate (R00694, EC 2.6.1.1, 2.6.1.57, 2.6.1.9). Catalysed by aspartate aminotransferase: D5067_0015100; histidinol-phosphate aminotransferase: hisC; aromatic-amino-acid transaminase: D5067_0021780.

## Reaction sequence 68
1) Chorismate <=> Prephenate. Reaction R01715 (pheA, tyrA), as in step 1 of reaction sequence 67.
2) Prephenate <=> 3-(4-Hydroxyphenyl)pyruvate. Prephenate + NAD+ <=> 3-(4-Hydroxyphenyl)pyruvate + CO2 + NADH + H+ (R01728, EC 1.3.1.12). Catalysed by chorismate mutase / prephenate dehydrogenase: tyrA.
3) 3-(4-Hydroxyphenyl)pyruvate <=> L-Tyrosine. L-Tyrosine + 2-Oxoglutarate <=> 3-(4-Hydroxyphenyl)pyruvate + L-Glutamate (R00734, EC 2.6.1.1, 2.6.1.57, 2.6.1.9). Catalysed by aspartate aminotransferase: D5067_0015100; histidinol-phosphate aminotransferase: hisC; aromatic-amino-acid transaminase: D5067_0021780.

## Reaction sequence 69
1) L-Glutamate <=> L-Glutamyl 5-phosphate. ATP + L-Glutamate <=> ADP + L-Glutamyl 5-phosphate (R00239, EC 2.7.2.11). Catalysed by glutamate 5-kinase: proB (D5067_0018345).
2) L-Glutamyl 5-phosphate <=> L-Glutamate 5-semialdehyde. L-Glutamate 5-semialdehyde + Orthophosphate + NADP+ <=> L-Glutamyl 5-phosphate + NADPH + H+ (R03313, EC 1.2.1.41). Catalysed by glutamate-5-semialdehyde dehydrogenase: proA (D5067_0018340).
3) L-Glutamate 5-semialdehyde <=> (S)-1-Pyrroline-5-carboxylate. L-Glutamate 5-semialdehyde <=> (S)-1-Pyrroline-5-carboxylate + H2O (R03314). Non-enzymatic.
4) (S)-1-Pyrroline-5-carboxylate <=> L-Proline. L-Proline + NADP+ <=> (S)-1-Pyrroline-5-carboxylate + NADPH + H+ (R01251, EC 1.5.1.2). Catalysed by pyrroline-5-carboxylate reductase: proC (D5067_0018045).

## Reaction sequence 70
1) alpha-D-Glucose <=> alpha-D-Glucose 6-phosphate. Reaction R01786 (D5067_0006820), as in step 1 of reaction sequence 12.
2) alpha-D-Glucose 6-phosphate <=> D-Glucose 1-phosphate. D-Glucose 1-phosphate <=> alpha-D-Glucose 6-phosphate (R00959, EC 5.4.2.2). Catalysed by phosphoglucomutase: D5067_0016400.
3) D-Glucose 1-phosphate <=> UDP-glucose. UTP + D-Glucose 1-phosphate <=> Diphosphate + UDP-glucose (R00289, EC 2.7.7.9). Catalysed by UTP--glucose-1-phosphate uridylyltransferase: galF (D5067_0008420), galU (D5067_0010145).

## Reaction sequence 71
1) Choline <=> Betaine aldehyde. Choline + Acceptor <=> Betaine aldehyde + Reduced acceptor (R01025, EC 1.1.99.1). Catalysed by choline dehydrogenase: betA (D5067_0016970).
2) Betaine aldehyde <=> Betaine. Betaine aldehyde + NAD+ + H2O <=> Betaine + NADH + 2 H+ (R02565, EC 1.2.1.8). Catalysed by betaine-aldehyde dehydrogenase: betB (D5067_0016965). Alternatively: Betaine aldehyde + NADP+ + H2O <=> Betaine + NADPH + 2 H+ (R02566, EC 1.2.1.8). Catalysed by betaine-aldehyde dehydrogenase: betB.

## Reaction sequence 72
1) Nitrate <=> Nitrite. Nitrite + Acceptor + H2O <=> Nitrate + Reduced acceptor (R00798, EC 1.7.99.-). Catalysed by nitrate reductase / nitrite oxidoreductase, alpha subunit: D5067_0010085, D5067_0011280; nitrate reductase / nitrite oxidoreductase, beta subunit: narH (D5067_0010090), narH (D5067_0011275); nitrate reductase gamma subunit: narI (D5067_0010100), narI (D5067_0011265). Alternatively: Nitrate + Hydroquinone <=> Nitrite + Quinone + H2O (R09497, EC 1.7.5.1). Catalysed by nitrate reductase / nitrite oxidoreductase, alpha subunit: D5067_0010085, D5067_0011280; nitrate reductase / nitrite oxidoreductase, beta subunit: narH; nitrate reductase gamma subunit: narI.
2) Nitrite <=> Ammonia. Ammonia + 3 NAD+ + 2 H2O <=> Nitrite + 3 NADH + 3 H+ (R00787, EC 1.7.1.15). Catalysed by nitrite reductase (NADH) large subunit: D5067_0001805; nitrite reductase (NADH) small subunit: nirD (D5067_0001800).

## Reaction sequence 73
1) Phosphatidate <=> CDP-diacylglycerol. CTP + Phosphatidate <=> Diphosphate + CDP-diacylglycerol (R01799, EC 2.7.7.41). Catalysed by phosphatidate cytidylyltransferase: cdsA (D5067_0018790).
2) CDP-diacylglycerol <=> Phosphatidylserine. CDP-diacylglycerol + L-Serine <=> CMP + Phosphatidylserine (R01800, EC 2.7.8.8). Catalysed by CDP-diacylglycerol---serine O-phosphatidyltransferase: pssA (D5067_0006000).
3) Phosphatidylserine <=> Phosphatidylethanolamine. Phosphatidylserine <=> Phosphatidylethanolamine + CO2 (R02055, EC 4.1.1.65). Catalysed by phosphatidylserine decarboxylase: psd (D5067_0021085).

## Reaction sequence 74
1) Carbamoyl phosphate + L-Ornithine <=> L-Citrulline. Carbamoyl phosphate + L-Ornithine <=> Orthophosphate + L-Citrulline (R01398, EC 2.1.3.3). Catalysed by ornithine carbamoyltransferase: argF (D5067_0020460), argF (D5067_0020490).
2) L-Citrulline + L-Aspartate <=> N-(L-Arginino)succinate. ATP + L-Citrulline + L-Aspartate <=> AMP + Diphosphate + N-(L-Arginino)succinate (R01954, EC 6.3.4.5). Catalysed by argininosuccinate synthase: argG (D5067_0002780).
3) N-(L-Arginino)succinate <=> L-Arginine + Fumarate. N-(L-Arginino)succinate <=> Fumarate + L-Arginine (R01086, EC 4.3.2.1). Catalysed by argininosuccinate lyase: argH (D5067_0022675).

## Reaction sequence 75
1) 6-Sulfo-beta-D-quinovose <=> 6-Deoxy-6-sulfo-D-fructose (R10765, EC 5.3.1.31). Catalysed by sulfoquinovose isomerase: D5067_0023115.
2) 6-Deoxy-6-sulfo-D-fructose <=> 6-Deoxy-6-sulfo-D-fructose 1-phosphate. ATP + 6-Deoxy-6-sulfo-D-fructose <=> ADP + 6-Deoxy-6-sulfo-D-fructose 1-phosphate (R10970, EC 2.7.1.184). Catalysed by sulfofructose kinase: D5067_0023100.
3) 6-Deoxy-6-sulfo-D-fructose 1-phosphate <=> (2S)-3-Sulfolactaldehyde. 6-Deoxy-6-sulfo-D-fructose 1-phosphate <=> Glycerone phosphate + (2S)-3-Sulfolactaldehyde (R10760, EC 4.1.2.57). Catalysed by sulfofructosephosphate aldolase: D5067_0023110.
4) (2S)-3-Sulfolactaldehyde <=> (2S)-2,3-Dihydroxypropane-1-sulfonate. (2S)-2,3-Dihydroxypropane-1-sulfonate + NAD+ <=> (2S)-3-Sulfolactaldehyde + NADH + H+ (R10719, EC 1.1.1.373). Catalysed by 4-hydroxybutyrate dehydrogenase / sulfolactaldehyde 3-reductase: yihU (D5067_0023105).

## Reaction sequence 76
1) D-Fructose 6-phosphate <=> D-Mannose 6-phosphate. D-Mannose 6-phosphate <=> D-Fructose 6-phosphate (R00772, EC 5.3.1.8). Catalysed by mannose-6-phosphate isomerase: manA (D5067_0013010).
2) D-Mannose 6-phosphate <=> D-Mannose 1-phosphate (R01818, EC 5.4.2.8). Catalysed by phosphomannomutase: D5067_0008390, D5067_0008480.
3) D-Mannose 1-phosphate <=> GDP-mannose. GTP + D-Mannose 1-phosphate <=> Diphosphate + GDP-mannose (R00885, EC 2.7.7.13). Catalysed by mannose-1-phosphate guanylyltransferase: cpsB (D5067_0008385), D5067_0008475.

## Reaction sequence 77
1) L-Serine <=> O-Acetyl-L-serine. L-Serine + Acetyl-CoA <=> O-Acetyl-L-serine + CoA (R00586, EC 2.3.1.30). Catalysed by serine O-acetyltransferase: cysE (D5067_0000760).
2) O-Acetyl-L-serine + Hydrogen sulfide <=> L-Cysteine. O-Acetyl-L-serine + Hydrogen sulfide <=> L-Cysteine + Acetate (R00897, EC 2.5.1.47). Catalysed by cysteine synthase: cysK (D5067_0006695), D5067_0017725.

## Reaction sequence 78 (genes listed for only part of it)
1) Dimethylallyl diphosphate + Isopentenyl diphosphate <=> Geranyl diphosphate. Dimethylallyl diphosphate + Isopentenyl diphosphate <=> Diphosphate + Geranyl diphosphate (R01658, EC 2.5.1.1). Catalysed by farnesyl diphosphate synthase: ispA (D5067_0017865).
2) Geranyl diphosphate + Isopentenyl diphosphate <=> trans,trans-Farnesyl diphosphate. Geranyl diphosphate + Isopentenyl diphosphate <=> Diphosphate + trans,trans-Farnesyl diphosphate (R02003, EC 2.5.1.10). Catalysed by farnesyl diphosphate synthase: ispA.
3) trans,trans-Farnesyl diphosphate + Isopentenyl diphosphate <=> Geranylgeranyl diphosphate. Reaction R02061. No gene is listed for this step.

## Reaction sequence 79
1) L-Arginine <=> L-Ornithine. L-Arginine + H2O <=> L-Ornithine + Urea (R00551, EC 3.5.3.1). Catalysed by arginase: D5067_0005775.
2) L-Ornithine <=> Putrescine. L-Ornithine <=> Putrescine + CO2 (R00670, EC 4.1.1.17). Catalysed by ornithine decarboxylase: D5067_0003800, speF (D5067_0016390).

## Reaction sequence 80
1) L-Serine + L-Homocysteine <=> L-Cystathionine. L-Serine + L-Homocysteine <=> L-Cystathionine + H2O (R01290, EC 4.2.1.22). Catalysed by cystathionine beta-synthase: D5067_0013340.
2) L-Cystathionine <=> L-Cysteine. L-Cystathionine + H2O <=> L-Cysteine + Ammonia + 2-Oxobutanoate (R01001, EC 4.4.1.1). Catalysed by cystathionine gamma-lyase: D5067_0013345.

## Reaction sequence 81
1) L-Glutamate <=> gamma-L-Glutamyl-L-cysteine. ATP + L-Glutamate + L-Cysteine <=> ADP + Orthophosphate + gamma-L-Glutamyl-L-cysteine (R00894, EC 6.3.2.2). Catalysed by glutamate---cysteine ligase: gshA (D5067_0005305); glutamate---cysteine ligase / carboxylate-amine ligase: D5067_0017165.
2) gamma-L-Glutamyl-L-cysteine <=> Glutathione. ATP + gamma-L-Glutamyl-L-cysteine + Glycine <=> ADP + Orthophosphate + Glutathione (R00497, EC 6.3.2.3). Catalysed by glutathione synthase: gshB (D5067_0003935).

## Reaction sequence 82
1) Acetyl-CoA <=> Acetyl phosphate. Acetyl-CoA + Orthophosphate <=> CoA + Acetyl phosphate (R00230, EC 2.3.1.8). Catalysed by phosphate acetyltransferase: D5067_0007230.
2) Acetyl phosphate <=> Acetate. ATP + Acetate <=> ADP + Acetyl phosphate (R00315, EC 2.7.2.1). Catalysed by acetate kinase: D5067_0007235.

## Reaction sequence 83
1) Starch <=> D-Glucose 1-phosphate. Starch + Orthophosphate <=> Amylose + D-Glucose 1-phosphate (R02111, EC 2.4.1.1). Catalysed by glycogen phosphorylase: D5067_0001590, malP (D5067_0001620); 4-alpha-glucanotransferase: malQ (D5067_0001625); glycogen debranching enzyme: glgX (D5067_0001575).
2) D-Glucose 1-phosphate <=> D-Glucose 6-phosphate (R08639, EC 5.4.2.2). Catalysed by phosphoglucomutase: D5067_0016400.

## Reaction sequence 84
1) L-Proline <=> (S)-1-Pyrroline-5-carboxylate. L-Proline + Quinone <=> (S)-1-Pyrroline-5-carboxylate + Hydroquinone (R01253, EC 1.5.5.2). Catalysed by RHH-type transcriptional regulator, proline utilization regulon repressor / proline dehydrogenase / delta 1-pyrroline-5-carboxylate dehydrogenase: putA (D5067_0014520).
2) (S)-1-Pyrroline-5-carboxylate <=> L-Glutamate 5-semialdehyde. L-Glutamate 5-semialdehyde <=> (S)-1-Pyrroline-5-carboxylate + H2O (R03314). Non-enzymatic.
3) L-Glutamate 5-semialdehyde <=> L-Glutamate. L-Glutamate 5-semialdehyde + NADP+ + H2O <=> L-Glutamate + NADPH + H+ (R13148, EC 1.2.1.88). Catalysed by RHH-type transcriptional regulator, proline utilization regulon repressor / proline dehydrogenase / delta 1-pyrroline-5-carboxylate dehydrogenase: putA.

## Reaction sequence 85
1) GDP-mannose <=> GDP-4-dehydro-6-deoxy-D-mannose. GDP-mannose <=> GDP-4-dehydro-6-deoxy-D-mannose + H2O (R00888, EC 4.2.1.47). Catalysed by GDPmannose 4,6-dehydratase: gmd (D5067_0008365).
2) GDP-4-dehydro-6-deoxy-D-mannose <=> GDP-L-fucose. GDP-L-fucose + NADP+ <=> GDP-4-dehydro-6-deoxy-D-mannose + NADPH + H+ (R05692, EC 1.1.1.271). Catalysed by GDP-L-fucose synthase: D5067_0008370.

## Reaction sequence 86
1) UDP-N-acetyl-alpha-D-glucosamine <=> UDP-N-acetyl-D-mannosamine (R00420, EC 5.1.3.14). Catalysed by UDP-N-acetylglucosamine 2-epimerase (non-hydrolysing): D5067_0000810.
2) UDP-N-acetyl-D-mannosamine <=> UDP-N-acetyl-D-mannosaminouronate. UDP-N-acetyl-D-mannosamine + 2 NAD+ + H2O <=> UDP-N-acetyl-D-mannosaminouronate + 2 NADH + 2 H+ (R03317, EC 1.1.1.336). Catalysed by UDP-N-acetyl-D-mannosaminuronic acid dehydrogenase: wecC (D5067_0000815).

## Reaction sequence 87 (genes listed for only part of it)
1) Acetyl-CoA <=> Pyruvate. Reaction R01196 (nifJ), as in the alternative to steps 1-3 of reaction sequence 61. Alternatively: Reaction R10866 (nifJ), as in the alternative to steps 1-3 of reaction sequence 61.
2) Pyruvate <=> Phosphoenolpyruvate. ATP + Pyruvate + H2O <=> AMP + Phosphoenolpyruvate + Orthophosphate (R00199, EC 2.7.9.2). Catalysed by pyruvate, water dikinase: ppsA (D5067_0013460).
3) Phosphoenolpyruvate <=> Oxaloacetate. Orthophosphate + Oxaloacetate <=> H2O + Phosphoenolpyruvate + CO2 (R00345, EC 4.1.1.31). Catalysed by phosphoenolpyruvate carboxylase: D5067_0022695.
4) Oxaloacetate <=> (S)-Malate. Reaction R00342 (mdh), as in step 10 of reaction sequence 4.
5) (S)-Malate <=> Fumarate. Reaction R01082 (fumD, D5067_0008720, D5067_0013005, fumC, D5067_0004090), as in step 9 of reaction sequence 4.
6) Fumarate <=> Succinate. Reaction R02164 (sdhA, D5067_0016295, sdhC, sdhD, frdA, D5067_0021105, frdC, frdD), as in step 8 of reaction sequence 4. Alternatively: Succinate + NAD+ <=> Fumarate + NADH + H+ (R00402, EC 1.3.1.6). Catalysed by fumarate reductase (NADH): D5067_0008730.
7) Succinate <=> Succinyl-CoA. Reaction R00405 (sucD, sucC), as in step 7 of reaction sequence 4.
8) Succinyl-CoA <=> 2-Oxoglutarate. Reaction R01197. No gene is listed for this step.
9) 2-Oxoglutarate <=> Isocitrate. Reaction R00267 (D5067_0013940), as in step 3 of reaction sequence 4.
10) Isocitrate <=> cis-Aconitate. Reaction R01900 (acnA, acnB), as in step 2 of reaction sequence 4.
11) cis-Aconitate <=> Citrate. Reaction R01325 (acnA, acnB), as in step 2 of reaction sequence 4.
12) Citrate <=> (3S)-Citryl-CoA. Reaction R01322. No gene is listed for this step.
13) (3S)-Citryl-CoA <=> Oxaloacetate + Acetyl-CoA. Reaction R00354. No gene is listed for this step.

## Reaction sequence 88 (genes listed for only part of it)
1) CO2 + D-Ribulose 1,5-bisphosphate <=> 3-Phospho-D-glycerate. Reaction R00024. No gene is listed for this step.
2) 3-Phospho-D-glycerate <=> 3-Phospho-D-glyceroyl phosphate. Reaction R01512 (D5067_0004105), as in step 7 of reaction sequence 12.
3) 3-Phospho-D-glyceroyl phosphate <=> D-Glyceraldehyde 3-phosphate. Reaction R01061 (gap, gapA), as in step 6 of reaction sequence 12.
4) D-Glyceraldehyde 3-phosphate <=> Glycerone phosphate. Reaction R01015 (tpiA), as in step 5 of reaction sequence 12.
5) D-Glyceraldehyde 3-phosphate + Glycerone phosphate <=> D-Fructose 1,6-bisphosphate. Reaction R01068 (fbaA, D5067_0021390, fbaB), as in step 4 of reaction sequence 12.
6) D-Fructose 1,6-bisphosphate <=> D-Fructose 6-phosphate. Reaction R00762 (D5067_0004085, glpX, D5067_0020670), as in step 8 of reaction sequence 23.
7) D-Fructose 6-phosphate + D-Glyceraldehyde 3-phosphate <=> D-Erythrose 4-phosphate + D-Xylulose 5-phosphate. Reaction R01067 (tkt, D5067_0007220, D5067_0007225), as in step 8 of reaction sequence 6.
8) D-Erythrose 4-phosphate + Glycerone phosphate <=> Sedoheptulose 1,7-bisphosphate. Sedoheptulose 1,7-bisphosphate <=> Glycerone phosphate + D-Erythrose 4-phosphate (R01829, EC 4.1.2.13). Catalysed by fructose-bisphosphate aldolase, class II: fbaA, D5067_0021390; fructose-bisphosphate aldolase, class I: fbaB.
9) From the product of step 7: D-Erythrose 4-phosphate + D-Fructose 6-phosphate <=> Sedoheptulose 7-phosphate + D-Glyceraldehyde 3-phosphate. Reaction R08575 (tal), as in step 7 of reaction sequence 6.
10) From the product of step 8: Sedoheptulose 1,7-bisphosphate <=> Sedoheptulose 7-phosphate. Reaction R01845. No gene is listed for this step.
11) Sedoheptulose 7-phosphate + D-Glyceraldehyde 3-phosphate <=> D-Ribose 5-phosphate + D-Xylulose 5-phosphate. Reaction R01641 (tkt, D5067_0007220, D5067_0007225), as in step 6 of reaction sequence 6.
12) D-Ribose 5-phosphate <=> D-Ribulose 5-phosphate. Reaction R01056 (rpiA, D5067_0012815), as in step 5 of reaction sequence 6.
13) From the product of step 11: D-Xylulose 5-phosphate <=> D-Ribulose 5-phosphate. Reaction R01529 (D5067_0001775, rpe), as in step 4 of reaction sequence 6.
14) D-Ribulose 5-phosphate <=> D-Ribulose 1,5-bisphosphate. ATP + D-Ribulose 5-phosphate <=> ADP + D-Ribulose 1,5-bisphosphate (R01523, EC 2.7.1.19). Catalysed by phosphoribulokinase: D5067_0001855.

## Reaction sequence 89 (genes listed for only part of it)
1) Glycine <=> L-Serine. 5,10-Methylenetetrahydrofolate + Glycine + H2O <=> Tetrahydrofolate + L-Serine (R00945, EC 2.1.2.1). Catalysed by glycine hydroxymethyltransferase: D5067_0006175.
2) L-Serine <=> Hydroxypyruvate. Reaction R00588. No gene is listed for this step.
3) Hydroxypyruvate <=> D-Glycerate. D-Glycerate + NAD+ <=> Hydroxypyruvate + NADH + H+ (R01388, EC 1.1.1.81). Catalysed by glyoxylate/hydroxypyruvate/2-ketogluconate reductase: ghrB (D5067_0022250); glyoxylate/hydroxypyruvate reductase: ghrA (D5067_0014450).
4) D-Glycerate <=> 2-Phospho-D-glycerate. D-Glycerate + ATP <=> 2-Phospho-D-glycerate + ADP (R08572, EC 2.7.1.165). Catalysed by glycerate 2-kinase: garK (D5067_0003000), D5067_0004760; glycerate 2-kinase: D5067_0011225.
5) 2-Phospho-D-glycerate <=> Phosphoenolpyruvate. Reaction R00658 (D5067_0004790), as in step 9 of reaction sequence 12.
6) Phosphoenolpyruvate <=> Oxaloacetate. Reaction R00345 (D5067_0022695), as in step 3 of reaction sequence 87.
7) Oxaloacetate <=> (S)-Malate. Reaction R00342 (mdh), as in step 10 of reaction sequence 4.
8) (S)-Malate <=> L-Malyl-CoA. Reaction R01256. No gene is listed for this step.
9) L-Malyl-CoA <=> Glyoxylate. Reaction R00473. No gene is listed for this step.

Name of this pathway: Metabolic pathways - Enterobacter huaxiensis
KEGG pathway ehu01100
